One subsystem of Leptolyngbya_sp.O-77 (paromita98/RECONSTRUCTION-OF-GENOME-SCALE-METABOLIC-MODEL), a genome-scale metabolic model of an organism or community that the file does not name: 58 reactions and 7 genes.

1. 6-Carboxyhexanoyl-CoA:L-alanine C-carboxyhexanoyltransferase (decarboxylating), EC 2.3.1.47
   H+ + L-Alanine + Pimeloyl-CoA -> CO2 + CoA + 8-Amino-7-oxononanoate  (cytosol)
   Genes: NZ_AP017367_1_2702691_2703731

2. Dodecanoyl-[acyl-carrier protein]:malonyl-CoA C-acyltransferase(decarboxylating, oxoacyl- and enoyl-reducing), EC 1.3.1.9
   H+ + NADH + (2E)-Dodecenoyl-[acp] -> NAD + Dodecanoyl-ACP  (cytosol)
   Genes: NZ_AP017367_1_1185287_1186063 or NZ_AP017367_1_648663_650432

3. dodecanoyl-[acyl-carrier-protein]:malonyl-[acyl-carrier-protein] C-acyltransferase (decarboxylating), EC 2.3.1.179, 2.3.1.41
   H+ + Dodecanoyl-ACP + Malonyl-acyl-carrierprotein- -> CO2 + 3-oxotetradecanoyl-acp + ACP  (cytosol)
   Genes: NZ_AP017367_1_3902520_3903743 or NZ_AP017367_1_648663_650432 or NZ_AP017367_1_808403_807441

4. (3R)-3-Hydroxytetradecanoyl-[acyl-carrier-protein]:NADP+ oxidoreductase, EC 1.1.1.100
   NADP + HMA <-> H+ + NADPH + 3-oxotetradecanoyl-acp  (cytosol)
   Genes: NZ_AP017367_1_3282122_3281394 or NZ_AP017367_1_648663_650432

5. (3R)-3-Hydroxybutanoyl-[acyl-carrier-protein] hydro-lyase, EC 4.2.1.59, 4.2.1.58, 4.2.1.60, 4.2.1.61
   (R)-3-Hydroxybutanoyl-[acyl-carrier protein] -> H2O + But-2-enoyl-[acyl-carrier protein]  (cytosol)
   Genes: NZ_AP017367_1_259765_259325

6. Butyryl-[acyl-carrier protein]:malonyl-CoA C-acyltransferase(decarboxylating, oxoacyl- and enoyl-reducing), EC 1.3.1.9
   H+ + NADH + But-2-enoyl-[acyl-carrier protein] -> NAD + Butyryl-ACP  (cytosol)
   Genes: NZ_AP017367_1_1185287_1186063 or NZ_AP017367_1_648663_650432

7. butyryl-[acyl-carrier protein]:malonyl-[acyl-carrier-protein] C-acyltransferase (decarboxylating), EC 2.3.1.179, 2.3.1.41
   H+ + Butyryl-ACP + Malonyl-acyl-carrierprotein- -> CO2 + 3-Oxohexanoyl-[acp] + ACP  (cytosol)
   Genes: NZ_AP017367_1_3902520_3903743 or NZ_AP017367_1_648663_650432 or NZ_AP017367_1_808403_807441

8. (3R)-3-Hydroxyhexanoyl-[acyl-carrier-protein]:NADP+ oxidoreductase, EC 1.1.1.100
   NADP + D-3-Hydroxyhexanoyl-[acp] <-> H+ + NADPH + 3-Oxohexanoyl-[acp]  (cytosol)
   Genes: NZ_AP017367_1_3282122_3281394 or NZ_AP017367_1_648663_650432

9. 3-hydroxyacyl-[acyl-carrier-protein] dehydratase (n-C4:0), EC 4.2.1.59, 4.2.1.58, 4.2.1.60, 4.2.1.61
   (R)-3-Hydroxyacyl-[acyl-carrier protein] <-> H2O + But-2-enoyl-[acyl-carrier protein]  (cytosol)
   Genes: NZ_AP017367_1_259765_259325

10. (3R)-3-Hydroxybutanoyl-[acyl-carrier-protein] hydro-lyase, EC 2.3.1.86
   D-3-Hydroxyhexanoyl-[acp] <-> H2O + (2E)-Hexenoyl-[acp]  (cytosol)
   Genes: NZ_AP017367_1_259765_259325 or NZ_AP017367_1_648663_650432

11. Hexanoyl-[acyl-carrier protein]:malonyl-CoA C-acyltransferase(decarboxylating, oxoacyl- and enoyl-reducing), EC 1.3.1.9
   H+ + NADH + (2E)-Hexenoyl-[acp] -> NAD + Hexanoyl-ACP  (cytosol)
   Genes: NZ_AP017367_1_1185287_1186063 or NZ_AP017367_1_648663_650432

12. hexanoyl-[acyl-carrier protein]:malonyl-[acyl-carrier-protein] C-acyltransferase (decarboxylating), EC 2.3.1.179, 2.3.1.41
   H+ + Hexanoyl-ACP + Malonyl-acyl-carrierprotein- -> CO2 + 3-oxooctanoyl-acp + ACP  (cytosol)
   Genes: NZ_AP017367_1_3902520_3903743 or NZ_AP017367_1_648663_650432 or NZ_AP017367_1_808403_807441

13. (3R)-3-Hydroxyoctanoyl-[acyl-carrier-protein]:NADP+ oxidoreductase, EC 1.1.1.100
   NADP + (R)-3-Hydroxyoctanoyl-[acyl-carrier protein] <-> H+ + NADPH + 3-oxooctanoyl-acp  (cytosol)
   Genes: NZ_AP017367_1_3282122_3281394 or NZ_AP017367_1_648663_650432

14. (3R)-3-Hydroxypalmitoyl-[acyl-carrier-protein] hydro-lyase, EC 2.3.1.86
   R-3-hydroxypalmitoyl-acyl-carrierprotein- <-> H2O + (2E)-Hexadecenoyl-[acp]  (cytosol)
   Genes: NZ_AP017367_1_259765_259325 or NZ_AP017367_1_648663_650432

15. Hexadecanoyl-[acyl-carrier protein]:malonyl-CoA C-acyltransferase(decarboxylating, oxoacyl- and enoyl-reducing), EC 1.3.1.9
   H+ + NADH + (2E)-Hexadecenoyl-[acp] -> NAD + hexadecanoyl-acp  (cytosol)
   Genes: NZ_AP017367_1_1185287_1186063 or NZ_AP017367_1_648663_650432

16. trans hexadecenoyl-[acp] reductase, EC 1.3.1.9
   H+ + NADH + (2E)-Hexadecenoyl-[acp] -> NAD + Palmitoyl-ACP  (cytosol)
   Genes: NZ_AP017367_1_1185287_1186063

17. 3-oxoacyl-[acyl-carrier-protein] synthase (n-C18:0), EC 2.3.1.179, 2.3.1.41
   H+ + Malonyl-acyl-carrierprotein- + Palmitoyl-ACP -> CO2 + ACP + 3-Oxooctadecanoyl-[acyl-carrier protein]  (cytosol)
   Genes: NZ_AP017367_1_3902520_3903743

18. 3-oxoacyl-[acyl-carrier-protein] reductase (n-C18:0), EC 1.1.1.100
   H+ + NADPH + 3-Oxooctadecanoyl-[acyl-carrier protein] <-> NADP + R-3-Hydroxyoctadecanoyl-acyl-carrierprotein-  (cytosol)
   Genes: NZ_AP017367_1_3282122_3281394

19. 3-hydroxyacyl-[acyl-carrier-protein] dehydratase (n-C18:0), EC 4.2.1.59, 4.2.1.58, 4.2.1.60, 4.2.1.61
   R-3-Hydroxyoctadecanoyl-acyl-carrierprotein- -> H2O + trans-octadec-2-enoyl-[acyl-carrier protein]  (cytosol)
   Genes: NZ_AP017367_1_259765_259325

20. (3R)-3-Hydroxybutanoyl-[acyl-carrier-protein] hydro-lyase, EC 2.3.1.86
   (R)-3-Hydroxyoctanoyl-[acyl-carrier protein] -> H2O + (2E)-Octenoyl-[acp]  (cytosol)
   Genes: NZ_AP017367_1_259765_259325 or NZ_AP017367_1_648663_650432

21. Octanoyl-[acyl-carrier protein]:malonyl-CoA C-acyltransferase(decarboxylating, oxoacyl- and enoyl-reducing), EC 1.3.1.9
   H+ + NADH + (2E)-Octenoyl-[acp] -> NAD + Octanoyl-ACP  (cytosol)
   Genes: NZ_AP017367_1_1185287_1186063 or NZ_AP017367_1_648663_650432

22. Octanoyl-[acyl-carrier protein]:malonyl-[acyl-carrier-protein] C-acyltransferase (decarboxylating), EC 2.3.1.179, 2.3.1.41
   H+ + Octanoyl-ACP + Malonyl-acyl-carrierprotein- -> CO2 + 3-oxodecanoyl-acp + ACP  (cytosol)
   Genes: NZ_AP017367_1_3902520_3903743 or NZ_AP017367_1_648663_650432 or NZ_AP017367_1_808403_807441

23. (3R)-3-Hydroxydecanoyl-[acyl-carrier-protein]:NADP+ oxidoreductase, EC 1.1.1.100
   H+ + NADPH + 3-oxodecanoyl-acp -> NADP + (R)-3-Hydroxydecanoyl-[acyl-carrier protein]  (cytosol)
   Genes: NZ_AP017367_1_3282122_3281394 or NZ_AP017367_1_648663_650432

24. (3R)-3-Hydroxybutanoyl-[acyl-carrier-protein] hydro-lyase, EC 2.3.1.86
   (R)-3-Hydroxydecanoyl-[acyl-carrier protein] <-> H2O + (2E)-Decenoyl-[acp]  (cytosol)
   Genes: NZ_AP017367_1_259765_259325 or NZ_AP017367_1_648663_650432

25. Decanoyl-[acyl-carrier protein]:malonyl-CoA C-acyltransferase(decarboxylating, oxoacyl- and enoyl-reducing), EC 1.3.1.9
   H+ + NADH + (2E)-Decenoyl-[acp] -> NAD + Decanoyl-ACP  (cytosol)
   Genes: NZ_AP017367_1_1185287_1186063 or NZ_AP017367_1_648663_650432

26. Decanoyl-[acyl-carrier protein]:malonyl-[acyl-carrier-protein] C-acyltransferase (decarboxylating), EC 2.3.1.179, 2.3.1.41
   H+ + Decanoyl-ACP + Malonyl-acyl-carrierprotein- -> CO2 + 3-oxododecanoyl-acp + ACP  (cytosol)
   Genes: NZ_AP017367_1_3902520_3903743 or NZ_AP017367_1_648663_650432 or NZ_AP017367_1_808403_807441

27. (3R)-3-Hydroxydodecanoyl-[acyl-carrier-protein]:NADP+ oxidoreductase, EC 1.1.1.100
   NADP + D-3-Hydroxydodecanoyl-[acp] <-> H+ + NADPH + 3-oxododecanoyl-acp  (cytosol)
   Genes: NZ_AP017367_1_3282122_3281394 or NZ_AP017367_1_648663_650432

28. (3R)-3-Hydroxypalmitoyl-[acyl-carrier-protein] hydro-lyase, EC 2.3.1.86
   HMA <-> H2O + (2E)-Tetradecenoyl-[acp]  (cytosol)
   Genes: NZ_AP017367_1_259765_259325 or NZ_AP017367_1_648663_650432

29. Tetradecanoyl-[acyl-carrier protein]:malonyl-CoA C-acyltransferase(decarboxylating, oxoacyl- and enoyl-reducing), EC 1.3.1.9
   H+ + NADH + (2E)-Tetradecenoyl-[acp] -> NAD + Myristoyl-ACP  (cytosol)
   Genes: NZ_AP017367_1_1185287_1186063 or NZ_AP017367_1_648663_650432

30. Tetradecanoyl-[acyl-carrier protein]:malonyl-[acyl-carrier-protein] C-acyltransferase (decarboxylating), EC 2.3.1.179, 2.3.1.41
   H+ + Myristoyl-ACP + Malonyl-acyl-carrierprotein- -> CO2 + 3-oxohexadecanoyl-acp + ACP  (cytosol)
   Genes: NZ_AP017367_1_3902520_3903743 or NZ_AP017367_1_648663_650432 or NZ_AP017367_1_808403_807441

31. (3R)-3-Hydroxypalmitoyl-[acyl-carrier-protein]:NADP+ oxidoreductase, EC 1.1.1.100
   NADP + R-3-hydroxypalmitoyl-acyl-carrierprotein- <-> H+ + NADPH + 3-oxohexadecanoyl-acp  (cytosol)
   Genes: NZ_AP017367_1_3282122_3281394 or NZ_AP017367_1_648663_650432

32. (3R)-3-Hydroxybutanoyl-[acyl-carrier protein]:NADP+ oxidoreductase, EC 1.1.1.100
   NADP + (R)-3-Hydroxybutanoyl-[acyl-carrier protein] <-> H+ + NADPH + Acetoacetyl-ACP  (cytosol)
   Genes: NZ_AP017367_1_3282122_3281394 or NZ_AP017367_1_648663_650432

33. acyl-[acyl-carrier-protein]:NAD+ oxidoreductase, EC 1.3.1.9
   H+ + NADH + trans-2,3-Dehydroacyl-[acyl-carrier protein] -> NAD + Acyl-[acyl-carrier protein]  (cytosol)
   Genes: NZ_AP017367_1_1185287_1186063

34. (3R)-3-Hydroxypalmitoyl-[acyl-carrier protein] hydro-lyase, EC 4.2.1.59, 4.2.1.58, 4.2.1.60, 4.2.1.61
   R-3-hydroxypalmitoyl-acyl-carrierprotein- <-> H2O + 2-Hexadecenoyl-[acyl-carrier protein]  (cytosol)
   Genes: NZ_AP017367_1_259765_259325

35. rxn07579, EC 1.3.1.9
   H+ + NADH + (2E)-Octadecenoyl-[acp] -> NAD + Stearoyl-[acyl-carrier protein]  (cytosol)
   Genes: NZ_AP017367_1_1185287_1186063

36. 3-oxoacyl-[acyl-carrier-protein] synthase (n-C12:1), EC 2.3.1.179, 2.3.1.41
   H+ + Malonyl-acyl-carrierprotein- + cis-dec-3-enoyl-[acyl-carrier protein] -> CO2 + ACP + 3-oxo-cis-dodec-5-enoyl-[acyl-carrier protein]  (cytosol)
   Genes: NZ_AP017367_1_3902520_3903743

37. 3-oxoacyl-[acyl-carrier-protein] reductase (n-C12:1), EC 1.1.1.100
   H+ + NADPH + 3-oxo-cis-dodec-5-enoyl-[acyl-carrier protein] <-> NADP + (R)-3-hydroxy-cis-dodec-5-enoyl-[acyl-carrier protein]  (cytosol)
   Genes: NZ_AP017367_1_3282122_3281394

38. 3-hydroxyacyl-[acyl-carrier-protein] dehydratase (n-C12:1), EC 4.2.1.59, 4.2.1.58, 4.2.1.60, 4.2.1.61
   (R)-3-hydroxy-cis-dodec-5-enoyl-[acyl-carrier protein] -> H2O + trans-3-cis-5-dodecenoyl-[acyl-carrier protein]  (cytosol)
   Genes: NZ_AP017367_1_259765_259325

39. enoyl-[acyl-carrier-protein] reductase (NADH) (n-C12:1), EC 1.3.1.9
   H+ + NADH + trans-3-cis-5-dodecenoyl-[acyl-carrier protein] <-> NAD + cis-dodec-5-enoyl-[acyl-carrier protein]  (cytosol)
   Genes: NZ_AP017367_1_1185287_1186063

40. 3-oxoacyl-[acyl-carrier-protein] synthase (n-C14:1), EC 2.3.1.179, 2.3.1.41
   H+ + Malonyl-acyl-carrierprotein- + cis-dodec-5-enoyl-[acyl-carrier protein] -> CO2 + ACP + 3-oxo-cis-myristol-7-eoyl-[acyl-carrier protein]  (cytosol)
   Genes: NZ_AP017367_1_3902520_3903743

41. 3-oxoacyl-[acyl-carrier-protein] reductase (n-C14:1), EC 1.1.1.100
   H+ + NADPH + 3-oxo-cis-myristol-7-eoyl-[acyl-carrier protein] <-> NADP + (R)-3-hydroxy-cis-myristol-7-eoyl-[acyl-carrier protein]  (cytosol)
   Genes: NZ_AP017367_1_3282122_3281394

42. 3-hydroxyacyl-[acyl-carrier-protein] dehydratase (n-C14:1), EC 4.2.1.59, 4.2.1.58, 4.2.1.60, 4.2.1.61
   (R)-3-hydroxy-cis-myristol-7-eoyl-[acyl-carrier protein] -> H2O + trans-3-cis-7-myristoleoyl-[acyl-carrier protein]  (cytosol)
   Genes: NZ_AP017367_1_259765_259325

43. enoyl-[acyl-carrier-protein] reductase (NADH) (n-C14:1), EC 1.3.1.9
   H+ + NADH + trans-3-cis-7-myristoleoyl-[acyl-carrier protein] <-> NAD + Tetradecenoyl-ACP  (cytosol)
   Genes: NZ_AP017367_1_1185287_1186063

44. 3-oxoacyl-[acyl-carrier-protein] synthase (n-C16:1), EC 2.3.1.179, 2.3.1.41
   H+ + Malonyl-acyl-carrierprotein- + Tetradecenoyl-ACP -> CO2 + ACP + 3-oxo-cis-palm-9-eoyl-[acyl-carrier protein]  (cytosol)
   Genes: NZ_AP017367_1_3902520_3903743

45. 3-oxoacyl-[acyl-carrier-protein] reductase (n-C16:1), EC 1.1.1.100
   H+ + NADPH + 3-oxo-cis-palm-9-eoyl-[acyl-carrier protein] <-> NADP + (R)-3-hydroxy-cis-palm-9-eoyl-[acyl-carrier protein]  (cytosol)
   Genes: NZ_AP017367_1_3282122_3281394

46. 3-hydroxyacyl-[acyl-carrier-protein] dehydratase (n-C16:1), EC 4.2.1.59, 4.2.1.58, 4.2.1.60, 4.2.1.61
   (R)-3-hydroxy-cis-palm-9-eoyl-[acyl-carrier protein] -> H2O + trans-3-cis-9-palmitoleoyl-[acyl-carrier protein]  (cytosol)
   Genes: NZ_AP017367_1_259765_259325

47. enoyl-[acyl-carrier-protein] reductase (NADH) (n-C16:1), EC 1.3.1.9
   H+ + NADH + trans-3-cis-9-palmitoleoyl-[acyl-carrier protein] <-> NAD + Hexadecenoyl-ACP  (cytosol)
   Genes: NZ_AP017367_1_1185287_1186063

48. 3-oxoacyl-[acyl-carrier-protein] synthase (n-C18:1), EC 2.3.1.179, 2.3.1.41
   H+ + Malonyl-acyl-carrierprotein- + Hexadecenoyl-ACP -> CO2 + ACP + 3-oxo-cis-vacc-11-enoyl-[acyl-carrier protein]  (cytosol)
   Genes: NZ_AP017367_1_3902520_3903743

49. 3-oxoacyl-[acyl-carrier-protein] reductase (n-C18:1), EC 1.1.1.100
   H+ + NADPH + 3-oxo-cis-vacc-11-enoyl-[acyl-carrier protein] <-> NADP + (R)-3-hydroxy-cis-vacc-11-enoyl-[acyl-carrier protein]  (cytosol)
   Genes: NZ_AP017367_1_3282122_3281394

50. 3-hydroxyacyl-[acyl-carrier-protein] dehydratase (n-C18:1), EC 4.2.1.59, 4.2.1.58, 4.2.1.60, 4.2.1.61
   (R)-3-hydroxy-cis-vacc-11-enoyl-[acyl-carrier protein] -> H2O + trans-3-cis-11-vacceoyl-[acyl-carrier protein]  (cytosol)
   Genes: NZ_AP017367_1_259765_259325

51. enoyl-[acyl-carrier-protein] reductase (NADH) (n-C18:1), EC 1.3.1.9
   H+ + NADH + trans-3-cis-11-vacceoyl-[acyl-carrier protein] <-> NAD + Octadecenoyl-ACP  (cytosol)
   Genes: NZ_AP017367_1_1185287_1186063

52. b-ketoacyl synthetase (Iso-C14:0), EC 2.3.1.179, 2.3.1.41
   12 H+ + 8 NADPH + 4 Malonyl-acyl-carrierprotein- + Iso-C6:0 ACP -> 4 H2O + 4 CO2 + 8 NADP + 4 ACP + Iso-C14:0 ACP  (cytosol)
   Genes: NZ_AP017367_1_3902520_3903743

53. b-ketoacyl synthetase (Iso-C15:0), EC 2.3.1.179, 2.3.1.41
   12 H+ + 8 NADPH + 4 Malonyl-acyl-carrierprotein- + Iso-C7:0 ACP -> 4 H2O + 4 CO2 + 8 NADP + 4 ACP + iso-C15:0 ACP  (cytosol)
   Genes: NZ_AP017367_1_3902520_3903743

54. b-ketoacyl synthetase (C15:0), EC 2.3.1.179, 2.3.1.41
   15 H+ + 10 NADPH + 5 Malonyl-acyl-carrierprotein- + Fatty Acid (n-C5:0 ACP) -> 5 H2O + 5 CO2 + 10 NADP + 5 ACP + pentadecanoyl-ACP (n-C15:0ACP)  (cytosol)
   Genes: NZ_AP017367_1_3902520_3903743

55. b-ketoacyl synthetase (Iso-C16:0), EC 2.3.1.179, 2.3.1.41
   15 H+ + 10 NADPH + 5 Malonyl-acyl-carrierprotein- + Iso-C6:0 ACP -> 5 H2O + 5 CO2 + 10 NADP + 5 ACP + Iso-C16:0 ACP  (cytosol)
   Genes: NZ_AP017367_1_3902520_3903743

56. b-ketoacyl synthetase (C17:0), EC 2.3.1.179, 2.3.1.41
   18 H+ + 12 NADPH + 6 Malonyl-acyl-carrierprotein- + Fatty Acid (n-C5:0 ACP) -> 6 H2O + 6 CO2 + 12 NADP + 6 ACP + heptadecanoyl-ACP (n-C17:0ACP)  (cytosol)
   Genes: NZ_AP017367_1_3902520_3903743

57. MALONYL-ACPDECARBOX-RXN, EC 2.3.1.179, 2.3.1.41
   H+ + Malonyl-acyl-carrierprotein- -> CO2 + Acetyl-ACP  (cytosol)
   Genes: NZ_AP017367_1_3902520_3903743

58. Acyl-[acyl-carrier-protein]:malonyl-[acyl-carrier-protein] C-acyltransferase (decarboxylating), EC 2.3.1.179, 2.3.1.41
   H+ + Malonyl-acyl-carrierprotein- + Acetyl-ACP -> CO2 + Acetoacetyl-ACP + ACP  (cytosol)
   Genes: NZ_AP017367_1_3902520_3903743 or NZ_AP017367_1_648663_650432 or NZ_AP017367_1_808403_807441

Genes: NZ_AP017367_1_2702691_2703731, NZ_AP017367_1_1185287_1186063, NZ_AP017367_1_648663_650432, NZ_AP017367_1_259765_259325, NZ_AP017367_1_3282122_3281394, NZ_AP017367_1_3902520_3903743, NZ_AP017367_1_808403_807441

Subsystem: 8-amino-7-oxononanoate biosynthesis I